Path2Models BMID000000142367: Novobiocin biosynthesis
Organism: Escherichia coli O18:K1:H7 (strain IHE3034 / ExPEC)
2 reactions and 3 genes.
The model assigns no subsystems; reactions are grouped by the KEGG pathway of their KEGG reaction, so a group may be only a fragment of its pathway. Arrows are two-way because the pipeline did not curate directions.

1. L-tyrosine:2-oxoglutarate aminotransferase, EC 2.6.1.1, 2.6.1.5, 2.6.1.57, 2.6.1.9
   2-oxoglutarate + L-tyrosine zwitterion <-> 3-(4-hydroxyphenyl)pyruvate + L-glutamate  (intracellular)
   Genes: ECOK1_2251 or ECOK1_4546
   KEGG R00734

2. Prephenate:NAD+ oxidoreductase(decarboxylating), EC 1.3.1.12, 1.3.1.43, 1.3.1.52
   prephenate + NAD(+) <-> NADH(2-) + CO(2) + 3-(4-hydroxyphenyl)pyruvate  (intracellular)
   Genes: ECOK1_2945
   KEGG R01728